Cardiolipin Biosynthesis CL(15:1(9Z)/15:1(9Z)/15:1(11Z)/15:1(9Z)) (SMP0011352, PW012210)

Organism: Saccharomyces cerevisiae
Category: Metabolic

Description:
The biosynthesis of cardiolipin (CL) begins in the endoplasmic reticulum. Glycerone phosphate interacts with an NADPH resulting in the release of NADP and glycerol 3-phosphate. Glycerol 3-phosphate reacts with glycerol-3-phosphate O-acyltransferase resulting in the release of 1-acyl-sn-glycerol 3-phosphate (lysophosphatidic acid or LysoPA). The resulting compound reacts with an acyl-CoA via lysophosphatidate acyltransferase, resulting in the release of a phosphatidic acid (PA or 1,2-diacyl-sn-glycerol 3-phosphate). Phosphatidic acid is transported to the mitochondrial outer membrane. Once in, it gets transported into the mitochondrial inner membrane. The phosphatidic acid reacts with cytidine triphosphate through a phosphatidate cytidyltransferase resulting in the release of a CDP-diacylglycerol (CDP-DG). The resulting compound reacts with a glycerol 3-phosphate through a CDP-diacylglycerol-glycerol-3-phosphate 3-phosphatidyltransferase resulting in the release of cytidine monophosphate and phosphatidylglycerophosphate (PGP). PGP reacts with phosphatidylglycerophosphatase GEP4 resulting in the release of phosphatidylglycerol (PG). PG reacts with a CDP-DG through a cardiolipin synthase resulting in the release of CL and cytidine monophosphate. Cardiolipin remodelling begins with the removal of an acyl chain to form 1-monolysocardiolipin (1-MLCL) via the lipase Cld1p. This is followed by the enzyme Taz1p transferring an acyl chain from a phospholipid (e.g. phosphatidylcholine) to reform cardiolipin.

Reactions and transport:
1. Hydrogen Ion + Glycerone phosphate + NADPH => NADP + Glycerol 3-phosphate
2. (2E)-Hexadecenoyl-CoA + Glycerol 3-phosphate => Coenzyme A + 1-palmitoylglycerol 3-phosphate; catalysed by Glycerol-3-phosphate O-acyltransferase (GPT2, SCT1)
3. Palmityl-CoA + 1-palmitoylglycerol 3-phosphate => Coenzyme A + PA(15:1(9Z)/15:1(9Z)); catalysed by oleoyl-CoA: lysophosphatidate acyltransferase (LOA1, ALE1, TGL4, SLC1, TGL5)
4. Transport: PA(15:1(9Z)/15:1(9Z)) [Mitochondrial Outer Membrane] => PA(15:1(9Z)/15:1(9Z)) [Inner Membrane]; transporter: Ups1/Mdm35p heterodimer (UPS1, MDM35)
5. Transport: PA(15:1(9Z)/15:1(9Z)) [Endoplasmic Reticulum] => PA(15:1(9Z)/15:1(9Z)) [Mitochondrial Outer Membrane]; transporter: ERMES COMPLEX (MMM1, MDM12, MDM10, MDM34)
6. Cytidine triphosphate + Hydrogen Ion + PA(15:1(9Z)/15:1(9Z)) => CDP-DG(15:1(9Z)/15:1(9Z)) + Pyrophosphate; catalysed by Phosphatidate cytidylyltransferase (CDS1, TAM41); EC 2.7.7.41
7. CDP-DG(15:1(9Z)/15:1(9Z)) + Glycerol 3-phosphate => PGP(15:1(9Z)/15:1(9Z)) + Cytidine monophosphate + Hydrogen Ion; catalysed by CDP-diacylglycerol--glycerol-3-phosphate 3-phosphatidyltransferase (PGS1); EC 2.7.8.5
8. PGP(15:1(9Z)/15:1(9Z)) + Water => PG(15:1(9Z)/15:1(9Z)) + Phosphate; catalysed by Phosphatidylglycerophosphatase GEP4, mitochondrial (GEP4); EC 3.1.3.27
9. PG(15:1(9Z)/15:1(9Z)) + CDP-DG(15:1(11Z)/15:1(9Z)) => Cytidine monophosphate + CL(15:1(9Z)/15:1(9Z)/15:1(11Z)/15:1(9Z)) + Hydrogen Ion; catalysed by Cardiolipin synthase (CMP-forming) (CRD1); EC 2.7.8.41
10. CL(15:1(9Z)/15:1(9Z)/15:1(11Z)/15:1(9Z)) => CL(15:1(9Z)/15:1(9Z)/15:1(11Z)/15:1(9Z)) (the change is not specified)
11. CL(15:1(9Z)/15:1(9Z)/15:1(11Z)/15:1(9Z)) => 1-MLCL(0:0/16:0/16:0/16:0); catalysed by lipase Cldp1 (CENPK1137D_3078)
12. 1-MLCL(0:0/16:0/16:0/16:0) => 2-MLCL(16:0/16:0/16:0/0:0)
13. 2-MLCL(16:0/16:0/16:0/0:0) => 2-MLCL(16:0/16:0/16:0/0:0) (the change is not specified)
14. 2-MLCL(16:0/16:0/16:0/0:0) => CL(15:1(9Z)/15:1(9Z)/15:1(11Z)/15:1(9Z)); catalysed by transacylase Taz1p (CENPK1137D_1833)

Proteins:
Glycerol-3-phosphate O-acyltransferase 2 (GPT2, P36148); Glycerol-3-phosphate O-acyltransferase 1 (SCT1, P32784); acyl-CoA:lyso-phospholipid acyltransferase (ALE1, Q08548); Probable 1-acyl-sn-glycerol-3-phosphate acyltransferase (SLC1, P33333); Lipase 4 (TGL4, P36165); Lysophosphatidic acid:oleoyl-CoA acyltransferase 1 (LOA1, Q06508); Lipase 5 (TGL5, Q12043); CDP-diacylglycerol--glycerol-3-phosphate 3-phosphatidyltransferase (PGS1, P25578); Phosphatidate cytidylyltransferase, mitochondrial (TAM41, P53230); Phosphatidylglycerophosphatase GEP4, mitochondrial (GEP4, P38812); Protein UPS1, mitochondrial (UPS1, Q05776); Mitochondrial distribution and morphology protein 34 (MDM34, P53083); Phosphatidate cytidylyltransferase (CDS1, P38221); Mitochondrial distribution and morphology protein 35 (MDM35, O60200); Maintenance of mitochondrial morphology protein 1 (MMM1, P41800); Mitochondrial distribution and morphology protein 10 (MDM10, P18409); Mitochondrial distribution and morphology protein 12 (MDM12, Q92328); Cardiolipin synthase (CMP-forming) (CRD1, Q07560); lipase Cldp1 (CENPK1137D_3078, N1P9W4); transacylase Taz1p (CENPK1137D_1833, N1NWI7)

Metabolites:
(2E)-Hexadecenoyl-CoA; 1-MLCL(0:0/16:0/16:0/16:0); 1-palmitoylglycerol 3-phosphate; 2-MLCL(16:0/16:0/16:0/0:0); CDP-DG(15:1(11Z)/15:1(9Z)); CDP-DG(15:1(9Z)/15:1(9Z)); CL(15:1(9Z)/15:1(9Z)/15:1(11Z)/15:1(9Z)); Coenzyme A; Cytidine monophosphate; Cytidine triphosphate; Glycerol 3-phosphate; Glycerone phosphate; Hydrogen Ion; NADP; NADPH; PA(15:1(9Z)/15:1(9Z)); PG(15:1(9Z)/15:1(9Z)); PGP(15:1(9Z)/15:1(9Z)); Palmityl-CoA; Phosphate; Pyrophosphate; Water